Pathway: Biosynthesis of cofactors - Streptomyces gobiensis (part 1 of 2)
KEGG pathway sgob01240
Organism: Streptomyces gobiensis (Prokaryotes > Bacteria > Actinomycetota > Streptomyces)
Projected from a reference pathway through KEGG orthologs, so not all of it need apply to this organism.
Class: Pathway map

Cobalamin biosynthesis, cobyrinate a,c-diamide => cobalamin (module M00122, complete in this genome):
(1) Cob(II)yrinate a,c diamide => Adenosyl cobyrinate a,c diamide. 2 ATP + 2 Cob(II)yrinate a,c diamide + [Reduced NADPH---hemoprotein reductase] <=> 2 Triphosphate + 2 Adenosyl cobyrinate a,c diamide + [Oxidized NADPH---hemoprotein reductase] (R12184, EC 2.5.1.17). Catalysed by cob(I)alamin adenosyltransferase: test1122_19405; cob(I)alamin adenosyltransferase: cobO (test1122_02355).
(2) Adenosyl cobyrinate a,c diamide => Adenosyl cobyrinate hexaamide. Adenosyl cobyrinate a,c diamide + 4 L-Glutamine + 4 ATP + 4 H2O <=> Adenosyl cobyrinate hexaamide + 4 L-Glutamate + 4 Orthophosphate + 4 ADP (R05225, EC 6.3.5.10). Catalysed by adenosylcobyric acid synthase: test1122_02340.
(3) Adenosyl cobyrinate hexaamide => Adenosyl cobinamide. ATP + Adenosyl cobyrinate hexaamide + (R)-1-Aminopropan-2-ol <=> ADP + Orthophosphate + Adenosyl cobinamide (R07302, EC 6.3.1.10). Catalysed by adenosylcobinamide-phosphate synthase: test1122_02335.
(4) Adenosyl cobinamide => Adenosyl cobinamide phosphate. Adenosyl cobinamide + ATP <=> Adenosyl cobinamide phosphate + ADP (R05221, EC 2.7.1.156). Catalysed by adenosylcobinamide kinase / adenosylcobinamide-phosphate guanylyltransferase: test1122_03995. Alternatively: Adenosyl cobinamide + GTP <=> Adenosyl cobinamide phosphate + GDP (R06558, EC 2.7.1.156). Catalysed by adenosylcobinamide kinase / adenosylcobinamide-phosphate guanylyltransferase: test1122_03995.
Alternative to steps 3-4: Adenosyl cobyrinate hexaamide => Adenosyl cobinamide phosphate. Adenosyl cobyrinate hexaamide + D-1-Aminopropan-2-ol O-phosphate + ATP <=> Adenosyl cobinamide phosphate + ADP + Orthophosphate (R06529, EC 6.3.1.10). Catalysed by adenosylcobinamide-phosphate synthase: test1122_02335.
(5) Adenosyl cobinamide phosphate => Adenosine-GDP-cobinamide. Adenosyl cobinamide phosphate + GTP <=> Adenosine-GDP-cobinamide + Diphosphate (R05222, EC 2.7.7.62). Catalysed by adenosylcobinamide kinase / adenosylcobinamide-phosphate guanylyltransferase: test1122_03995.
(6) New starting compound: Dimethylbenzimidazole => N1-(5-Phospho-alpha-D-ribosyl)-5,6-dimethylbenzimidazole. Nicotinate D-ribonucleotide + Dimethylbenzimidazole <=> Nicotinate + N1-(5-Phospho-alpha-D-ribosyl)-5,6-dimethylbenzimidazole + H+ (R04148, EC 2.4.2.21). Catalysed by nicotinate-nucleotide--dimethylbenzimidazole phosphoribosyltransferase: cobT (test1122_00945), test1122_04000.
(7) N1-(5-Phospho-alpha-D-ribosyl)-5,6-dimethylbenzimidazole => alpha-Ribazole. N1-(5-Phospho-alpha-D-ribosyl)-5,6-dimethylbenzimidazole + H2O <=> alpha-Ribazole + Orthophosphate (R04594, EC 3.1.3.73). Catalysed by ribonuclease H / adenosylcobalamin/alpha-ribazole phosphatase: test1122_04795.
(8) Adenosine-GDP-cobinamide + alpha-Ribazole => Cobamide coenzyme. Cobamide coenzyme + GMP <=> Adenosine-GDP-cobinamide + alpha-Ribazole (R05223, EC 2.7.8.26). Catalysed by adenosylcobinamide-GDP ribazoletransferase: test1122_04015.

Riboflavin biosynthesis, plants and bacteria, GTP => riboflavin/FMN/FAD (module M00125, complete in this genome):
(1) GTP => 2,5-Diamino-6-(5-phospho-D-ribosylamino)pyrimidin-4(3H)-one. GTP + 4 H2O <=> Formate + 2,5-Diamino-6-(5-phospho-D-ribosylamino)pyrimidin-4(3H)-one + 2 Orthophosphate (R00425, EC 3.5.4.25). Catalysed by 3,4-dihydroxy 2-butanone 4-phosphate synthase / GTP cyclohydrolase II: test1122_00450.
(2) 2,5-Diamino-6-(5-phospho-D-ribosylamino)pyrimidin-4(3H)-one => 5-Amino-6-(5'-phosphoribosylamino)uracil. 2,5-Diamino-6-(5-phospho-D-ribosylamino)pyrimidin-4(3H)-one + H2O <=> 5-Amino-6-(5'-phosphoribosylamino)uracil + Ammonia (R03459, EC 3.5.4.26). Catalysed by diaminohydroxyphosphoribosylaminopyrimidine deaminase / 5-amino-6-(5-phosphoribosylamino)uracil reductase: ribD (test1122_00465).
(3) 5-Amino-6-(5'-phosphoribosylamino)uracil => 5-Amino-6-(5'-phospho-D-ribitylamino)uracil. 5-Amino-6-(5'-phospho-D-ribitylamino)uracil + NADP+ <=> 5-Amino-6-(5'-phosphoribosylamino)uracil + NADPH + H+ (R03458, EC 1.1.1.193). Catalysed by diaminohydroxyphosphoribosylaminopyrimidine deaminase / 5-amino-6-(5-phosphoribosylamino)uracil reductase: ribD.
(4) 5-Amino-6-(5'-phospho-D-ribitylamino)uracil => 5-Amino-6-(1-D-ribitylamino)uracil. 5-Amino-6-(5'-phospho-D-ribitylamino)uracil + H2O <=> 5-Amino-6-(1-D-ribitylamino)uracil + Orthophosphate (R07280, EC 3.1.3.104). Catalysed by FMN hydrolase / 5-amino-6-(5-phospho-D-ribitylamino)uracil phosphatase: test1122_04395.
(5) New starting compound: D-Ribulose 5-phosphate => L-3,4-Dihydroxybutan-2-one 4-phosphate. D-Ribulose 5-phosphate <=> L-3,4-Dihydroxybutan-2-one 4-phosphate + Formate (R07281, EC 4.1.99.12). Catalysed by 3,4-dihydroxy 2-butanone 4-phosphate synthase / GTP cyclohydrolase II: test1122_00450.
(6) 5-Amino-6-(1-D-ribitylamino)uracil + L-3,4-Dihydroxybutan-2-one 4-phosphate => 6,7-Dimethyl-8-(D-ribityl)lumazine. 5-Amino-6-(1-D-ribitylamino)uracil + L-3,4-Dihydroxybutan-2-one 4-phosphate <=> 6,7-Dimethyl-8-(D-ribityl)lumazine + 2 H2O + Orthophosphate (R04457, EC 2.5.1.78). Catalysed by 6,7-dimethyl-8-ribityllumazine synthase: ribH (test1122_00445).
(7) 6,7-Dimethyl-8-(D-ribityl)lumazine => Riboflavin. 2 6,7-Dimethyl-8-(D-ribityl)lumazine <=> Riboflavin + 5-Amino-6-(1-D-ribitylamino)uracil (R00066, EC 2.5.1.9). Catalysed by riboflavin synthase: test1122_00460.
(8) Riboflavin => FMN. ATP + Riboflavin <=> ADP + FMN (R00549, EC 2.7.1.26). Catalysed by riboflavin kinase / FMN adenylyltransferase: test1122_20720.
(9) FMN => FAD. ATP + FMN <=> Diphosphate + FAD (R00161, EC 2.7.7.2). Catalysed by riboflavin kinase / FMN adenylyltransferase: test1122_20720.

Heme biosynthesis, bacteria, glutamyl-tRNA => coproporphyrin III => heme (module M00926, complete in this genome):
(1) L-Glutamyl-tRNA(Glu) => (S)-4-Amino-5-oxopentanoate. L-Glutamyl-tRNA(Glu) + NADPH + H+ <=> (S)-4-Amino-5-oxopentanoate + tRNA(Glu) + NADP+ (R04109, EC 1.2.1.70). Catalysed by glutamyl-tRNA reductase: test1122_15145.
(2) (S)-4-Amino-5-oxopentanoate => 5-Aminolevulinate. 5-Aminolevulinate <=> (S)-4-Amino-5-oxopentanoate (R02272, EC 5.4.3.8). Catalysed by glutamate-1-semialdehyde 2,1-aminomutase: hemL (test1122_15255).
(3) 5-Aminolevulinate => Porphobilinogen. 2 5-Aminolevulinate <=> Porphobilinogen + 2 H2O (R00036, EC 4.2.1.24). Catalysed by porphobilinogen synthase: hemB (test1122_15160).
(4) Porphobilinogen => Hydroxymethylbilane. 4 Porphobilinogen + H2O <=> Hydroxymethylbilane + 4 Ammonia (R00084, EC 2.5.1.61). Catalysed by hydroxymethylbilane synthase: hemC (test1122_15150).
(5) Hydroxymethylbilane => Uroporphyrinogen III. Hydroxymethylbilane <=> Uroporphyrinogen III + H2O (R03165, EC 4.2.1.75). Catalysed by uroporphyrinogen-III synthase: test1122_08190; uroporphyrinogen III methyltransferase / synthase: test1122_15155.
(6) Uroporphyrinogen III => Coproporphyrinogen III. Uroporphyrinogen III <=> Coproporphyrinogen III + 4 CO2 (R03197, EC 4.1.1.37). Catalysed by uroporphyrinogen decarboxylase: hemE (test1122_22230).
(7) Coproporphyrinogen III => Coproporphyrin III. Coproporphyrinogen III + 3 Oxygen <=> Coproporphyrin III + 3 Hydrogen peroxide (R04178, EC 1.3.3.15). Catalysed by protoporphyrinogen/coproporphyrinogen III oxidase: hemG (test1122_22235).
(8) Coproporphyrin III => Fe-coproporphyrin III. Fe-coproporphyrin III + 2 H+ <=> Coproporphyrin III + Fe2+ (R11329, EC 4.99.1.9). Catalysed by protoporphyrin/coproporphyrin ferrochelatase: test1122_21690.
(9) Fe-coproporphyrin III => Heme. Fe-coproporphyrin III + 2 Hydrogen peroxide <=> Heme + 2 CO2 + 4 H2O (R11522, EC 1.3.98.5). Catalysed by hydrogen peroxide-dependent heme synthase: test1122_22240.

Siroheme biosynthesis, glutamyl-tRNA => siroheme (module M00846, complete in this genome):
(1) L-Glutamyl-tRNA(Glu) => (S)-4-Amino-5-oxopentanoate. Reaction R04109 (test1122_15145), as in step 1 of module M00926.
(2) (S)-4-Amino-5-oxopentanoate => 5-Aminolevulinate. Reaction R02272 (hemL), as in step 2 of module M00926.
(3) 5-Aminolevulinate => Porphobilinogen. Reaction R00036 (hemB), as in step 3 of module M00926.
(4) Porphobilinogen => Hydroxymethylbilane. Reaction R00084 (hemC), as in step 4 of module M00926.
(5) Hydroxymethylbilane => Uroporphyrinogen III. Reaction R03165 (test1122_08190, test1122_15155), as in step 5 of module M00926.
(6) Uroporphyrinogen III => Precorrin 2. 2 S-Adenosyl-L-methionine + Uroporphyrinogen III <=> 2 S-Adenosyl-L-homocysteine + Precorrin 2 (R03194, EC 2.1.1.107). Catalysed by uroporphyrin-III C-methyltransferase / precorrin-2 dehydrogenase / sirohydrochlorin ferrochelatase: cobA (test1122_00940); uroporphyrinogen III methyltransferase / synthase: test1122_15155.
(7) Precorrin 2 => Sirohydrochlorin. Precorrin 2 + NAD+ <=> Sirohydrochlorin + NADH + H+ (R03947, EC 1.3.1.76). Catalysed by uroporphyrin-III C-methyltransferase / precorrin-2 dehydrogenase / sirohydrochlorin ferrochelatase: cobA.
(8) Sirohydrochlorin => Siroheme. Siroheme + 2 H+ <=> Fe2+ + Sirohydrochlorin (R02864, EC 4.99.1.4). Catalysed by uroporphyrin-III C-methyltransferase / precorrin-2 dehydrogenase / sirohydrochlorin ferrochelatase: cobA.

Menaquinone biosynthesis, futalosine pathway (module M00930, complete in this genome):
(1) Chorismate => 3-[(1-Carboxyvinyl)oxy]benzoate. Chorismate <=> 3-[(1-Carboxyvinyl)oxy]benzoate + H2O (R10666, EC 4.2.1.151). Catalysed by chorismate dehydratase: test1122_15420.
(2) 3-[(1-Carboxyvinyl)oxy]benzoate => 6-Amino-6-deoxyfutalosine. S-Adenosyl-L-methionine + 3-[(1-Carboxyvinyl)oxy]benzoate + H2O <=> 6-Amino-6-deoxyfutalosine + L-Methionine + HCO3- (R10667, EC 2.5.1.120). Catalysed by aminodeoxyfutalosine synthase: mqnE (test1122_15330).
(3) 6-Amino-6-deoxyfutalosine => Futalosine. 6-Amino-6-deoxyfutalosine + H2O <=> Futalosine + Ammonia (R10695, EC 3.5.4.40). Catalysed by aminodeoxyfutalosine deaminase: test1122_20560.
(4) Futalosine => Dehypoxanthine futalosine. Futalosine + H2O <=> Dehypoxanthine futalosine + Hypoxanthine (R08587, EC 3.2.2.26). Catalysed by futalosine hydrolase: test1122_10290.
(5) Dehypoxanthine futalosine => Cyclic dehypoxanthine futalosine. Dehypoxanthine futalosine + S-Adenosyl-L-methionine <=> Cyclic dehypoxanthine futalosine + 5'-Deoxyadenosine + L-Methionine (R08588, EC 1.21.98.1). Catalysed by cyclic dehypoxanthinyl futalosine synthase: mqnC (test1122_15430).
(6) Cyclic dehypoxanthine futalosine => 1,4-Dihydroxy-6-naphthoate. Cyclic dehypoxanthine futalosine <=> 1,4-Dihydroxy-6-naphthoate + Glycerone (R08589, EC 4.1.99.29). Catalysed by 5,8-dihydroxy-2-naphthoate synthase: test1122_10295.

Pyrimidine ribonucleotide biosynthesis, UMP => UDP/UTP,CDP/CTP (module M00052, complete in this genome):
(1) UMP <=> UDP. ATP + UMP <=> ADP + UDP (R00158, EC 2.7.4.22). Catalysed by uridylate kinase: pyrH (test1122_20420).
(2) UDP <=> UTP. ATP + UDP <=> ADP + UTP (R00156, EC 2.7.4.6). Catalysed by nucleoside-diphosphate kinase: ndk (test1122_06545).
(3) UTP => CTP. ATP + UTP + Ammonia <=> ADP + Orthophosphate + CTP (R00571, EC 6.3.4.2). Catalysed by CTP synthase: test1122_01975. Alternatively: ATP + UTP + L-Glutamine + H2O <=> ADP + Orthophosphate + CTP + L-Glutamate (R00573, EC 6.3.4.2). Catalysed by CTP synthase: test1122_01975.
(4) CTP <=> CDP. ATP + CDP <=> ADP + CTP (R00570, EC 2.7.4.6). Catalysed by nucleoside-diphosphate kinase: ndk.

NAD biosynthesis, aspartate => quinolinate => NAD (module M00115, complete in this genome):
(1) L-Aspartate => Iminoaspartate. L-Aspartate + Oxygen <=> Iminoaspartate + Hydrogen peroxide (R00481, EC 1.4.3.16). Catalysed by L-aspartate oxidase: test1122_11020.
(2) Iminoaspartate => Quinolinate. Quinolinate + 2 H2O + Orthophosphate <=> Iminoaspartate + Glycerone phosphate (R04292, EC 2.5.1.72). Catalysed by quinolinate synthase: nadA (test1122_03860).
(3) Quinolinate => Nicotinate D-ribonucleotide. Nicotinate D-ribonucleotide + Diphosphate + CO2 <=> Quinolinate + 5-Phospho-alpha-D-ribose 1-diphosphate (R03348, EC 2.4.2.19). Catalysed by nicotinate-nucleotide pyrophosphorylase (carboxylating): nadC (test1122_11015).
(4) Nicotinate D-ribonucleotide => Deamino-NAD+. ATP + Nicotinate D-ribonucleotide <=> Diphosphate + Deamino-NAD+ (R03005, EC 2.7.7.18). Catalysed by nicotinate-nucleotide adenylyltransferase: nadD (test1122_06410).
(5) Deamino-NAD+ => NAD+. ATP + Deamino-NAD+ + L-Glutamine + H2O <=> AMP + Diphosphate + NAD+ + L-Glutamate (R00257, EC 6.3.5.1). Catalysed by NAD+ synthase (glutamine-hydrolysing): test1122_04550.

Coenzyme A biosynthesis, pantothenate => CoA (module M00120, complete in this genome):
(1) Pantothenate => D-4'-Phosphopantothenate. ATP + Pantothenate <=> ADP + D-4'-Phosphopantothenate (R03018, EC 2.7.1.33). Catalysed by type I pantothenate kinase: coaA (test1122_16450); type III pantothenate kinase: test1122_11010.
(2) D-4'-Phosphopantothenate => (R)-4'-Phosphopantothenoyl-L-cysteine. CTP + D-4'-Phosphopantothenate + L-Cysteine <=> CMP + Diphosphate + (R)-4'-Phosphopantothenoyl-L-cysteine (R04231, EC 6.3.2.5). Catalysed by phosphopantothenoylcysteine decarboxylase / phosphopantothenate---cysteine ligase: coaBC (test1122_00550).
(3) (R)-4'-Phosphopantothenoyl-L-cysteine => Pantetheine 4'-phosphate. (R)-4'-Phosphopantothenoyl-L-cysteine <=> Pantetheine 4'-phosphate + CO2 (R03269, EC 4.1.1.36). Catalysed by phosphopantothenoylcysteine decarboxylase / phosphopantothenate---cysteine ligase: coaBC.
(4) Pantetheine 4'-phosphate => Dephospho-CoA. ATP + Pantetheine 4'-phosphate <=> Diphosphate + Dephospho-CoA (R03035, EC 2.7.7.3). Catalysed by pantetheine-phosphate adenylyltransferase: coaD (test1122_20225).
(5) Dephospho-CoA => CoA. ATP + Dephospho-CoA <=> ADP + CoA (R00130, EC 2.7.1.24). Catalysed by dephospho-CoA kinase: coaE (test1122_03005).

Biotin biosynthesis, pimeloyl-ACP/CoA => biotin (module M00123, complete in this genome):
(1) Pimeloyl-[acyl-carrier protein] => 8-Amino-7-oxononanoate. Pimeloyl-[acyl-carrier protein] + L-Alanine <=> 8-Amino-7-oxononanoate + Acyl-carrier protein + CO2 (R10124, EC 2.3.1.47). Catalysed by 8-amino-7-oxononanoate synthase: test1122_22400, test1122_26120.
(2) New starting compound: Pimeloyl-CoA => 8-Amino-7-oxononanoate. Pimeloyl-CoA + L-Alanine <=> 8-Amino-7-oxononanoate + CoA + CO2 (R03210, EC 2.3.1.47). Catalysed by 8-amino-7-oxononanoate synthase: test1122_22400, test1122_26120.
(3) 8-Amino-7-oxononanoate => 7,8-Diaminononanoate. S-Adenosyl-L-methionine + 8-Amino-7-oxononanoate <=> S-Adenosyl-4-methylthio-2-oxobutanoate + 7,8-Diaminononanoate (R03231, EC 2.6.1.62). Catalysed by adenosylmethionine---8-amino-7-oxononanoate aminotransferase: test1122_26110.
(4) 7,8-Diaminononanoate => Dethiobiotin. ATP + 7,8-Diaminononanoate + CO2 <=> ADP + Orthophosphate + Dethiobiotin (R03182, EC 6.3.3.3). Catalysed by dethiobiotin synthetase: bioD (test1122_26105).
(5) Dethiobiotin => Biotin. Dethiobiotin + Sulfur donor + 2 S-Adenosyl-L-methionine + 2 e- + 2 H+ <=> Biotin + 2 L-Methionine + 2 5'-Deoxyadenosine (R01078, EC 2.8.1.6). Catalysed by biotin synthase: bioB (test1122_26115).

Adenine ribonucleotide biosynthesis, IMP => ADP,ATP (module M00049, complete in this genome):
(1) IMP => N6-(1,2-Dicarboxyethyl)-AMP. GTP + IMP + L-Aspartate <=> GDP + Orthophosphate + N6-(1,2-Dicarboxyethyl)-AMP (R01135, EC 6.3.4.4). Catalysed by adenylosuccinate synthase: test1122_14010.
(2) N6-(1,2-Dicarboxyethyl)-AMP => AMP. N6-(1,2-Dicarboxyethyl)-AMP <=> Fumarate + AMP (R01083, EC 4.3.2.2). Catalysed by adenylosuccinate lyase: purB (test1122_26055).
(3) AMP => ADP. ATP + AMP <=> 2 ADP (R00127, EC 2.7.4.3). Catalysed by adenylate kinase: test1122_16350.
(4) ADP => ATP. ATP + NDP <=> ADP + Nucleoside triphosphate (R00331, EC 2.7.4.6). Catalysed by nucleoside-diphosphate kinase: ndk.

Lipoic acid biosynthesis, plants and bacteria, octanoyl-ACP => dihydrolipoyl-E2/H (module M00881, complete in this genome):
(1) Octanoyl-[acp] => [Lipoyl-carrier protein E2]-N6-octanoyl-L-lysine. Octanoyl-[acp] + Lipoyl-carrier protein E2 <=> [Lipoyl-carrier protein E2]-N6-octanoyl-L-lysine + Acyl-carrier protein (R12427, EC 2.3.1.181). Catalysed by lipoyl(octanoyl) transferase: lipB (test1122_04290).
(2) [Lipoyl-carrier protein E2]-N6-octanoyl-L-lysine => Enzyme N6-(dihydrolipoyl)lysine. [Lipoyl-carrier protein E2]-N6-octanoyl-L-lysine + [Fe-S] cluster scaffold protein carrying a [4Fe-4S]2+ cluster + 2 S-Adenosyl-L-methionine + 2 Reduced [2Fe-2S] ferredoxin + 8 H+ <=> Enzyme N6-(dihydrolipoyl)lysine + [Fe-S] cluster scaffold protein + 2 Hydrogen sulfide + 4 Fe2+ + 2 L-Methionine + 2 5'-Deoxyadenosine + 2 Oxidized [2Fe-2S] ferredoxin (R12423, EC 2.8.1.8). Catalysed by lipoyl synthase: lipA (test1122_04285).
(3) From the substrate of step 1: Octanoyl-[acp] => [Glycine cleavage system H]-N6-octanoyl-L-lysine. Octanoyl-[acp] + Glycine cleavage system H <=> [Glycine cleavage system H]-N6-octanoyl-L-lysine + Acyl-carrier protein (R12428, EC 2.3.1.181). Catalysed by lipoyl(octanoyl) transferase: lipB.
(4) [Glycine cleavage system H]-N6-octanoyl-L-lysine => Dihydrolipoylprotein. [Glycine cleavage system H]-N6-octanoyl-L-lysine + [Fe-S] cluster scaffold protein carrying a [4Fe-4S]2+ cluster + 2 S-Adenosyl-L-methionine + 2 Reduced [2Fe-2S] ferredoxin + 8 H+ <=> Dihydrolipoylprotein + [Fe-S] cluster scaffold protein + 2 Hydrogen sulfide + 4 Fe2+ + 2 L-Methionine + 2 5'-Deoxyadenosine + 2 Oxidized [2Fe-2S] ferredoxin (R12424, EC 2.8.1.8). Catalysed by lipoyl synthase: lipA.

Cobalamin biosynthesis, anaerobic, uroporphyrinogen III => sirohydrochlorin => cobyrinate a,c-diamide (module M00924, partly present):
(1) Uroporphyrinogen III => Precorrin 2. Reaction R03194 (cobA, test1122_15155), as in step 6 of module M00846.
(2) Precorrin 2 => Sirohydrochlorin. Reaction R03947 (cobA), as in step 7 of module M00846.
(3) Sirohydrochlorin => Cobalt-sirohydrochlorin. Sirohydrochlorin + Cobalt ion <=> Cobalt-sirohydrochlorin + 2 H+ (R05807, EC 4.99.1.3). Catalysed by sirohydrochlorin cobaltochelatase: test1122_02390.
(4) Cobalt-sirohydrochlorin => Cobalt-factor III. Cobalt-sirohydrochlorin + S-Adenosyl-L-methionine <=> Cobalt-factor III + S-Adenosyl-L-homocysteine (R05808, EC 2.1.1.151). Catalysed by precorrin-2/cobalt-factor-2 C20-methyltransferase: cobI (test1122_02365).
(5) Cobalt-factor III => Cobalt-precorrin 4. S-Adenosyl-L-methionine + Cobalt-factor III + Reduced acceptor <=> S-Adenosyl-L-homocysteine + Cobalt-precorrin 4 + Acceptor (R11580, EC 2.1.1.272). Catalysed by cobalt-precorrin 5A hydrolase / cobalt-factor III methyltransferase / precorrin-3B C17-methyltransferase: cobJ (test1122_02380).
(6) Cobalt-precorrin 4 => Cobalt-precorrin 5A. Cobalt-precorrin 4 + S-Adenosyl-L-methionine <=> Cobalt-precorrin 5A + S-Adenosyl-L-homocysteine (R05810, EC 2.1.1.271). Catalysed by precorrin-4/cobalt-precorrin-4 C11-methyltransferase: cobM (test1122_02370).
(7) Cobalt-precorrin 5A => Cobalt-precorrin 5B. Cobalt-precorrin 5A + H2O <=> Cobalt-precorrin 5B + Acetaldehyde (R07772, EC 3.7.1.12). Catalysed by cobalt-precorrin 5A hydrolase / cobalt-factor III methyltransferase / precorrin-3B C17-methyltransferase: cobJ.
(8) Cobalt-precorrin 5B => Cobalt-precorrin 6. Reaction R07773. No gene is listed for this step.
(9) Cobalt-precorrin 6 => Cobalt-dihydro-precorrin 6. Cobalt-precorrin 6 + NADH + H+ <=> Cobalt-dihydro-precorrin 6 + NAD+ (R05812, EC 1.3.1.106). Catalysed by precorrin-6A/cobalt-precorrin-6A reductase: test1122_13315.
(10) Cobalt-dihydro-precorrin 6 => Cobalt-precorrin 7. Cobalt-dihydro-precorrin 6 + S-Adenosyl-L-methionine <=> Cobalt-precorrin 7 + S-Adenosyl-L-homocysteine + CO2 (R07774, EC 2.1.1.196). Catalysed by precorrin-6B C5,15-methyltransferase / cobalt-precorrin-6B C5,C15-methyltransferase: cbiE (test1122_00950), cbiE (test1122_02375).
(11) Cobalt-precorrin 7 => Cobalt-precorrin 8. Cobalt-precorrin 7 + S-Adenosyl-L-methionine <=> Cobalt-precorrin 8 + S-Adenosyl-L-homocysteine (R07775, EC 2.1.1.289). Catalysed by precorrin-6B C5,15-methyltransferase / cobalt-precorrin-6B C5,C15-methyltransferase: cbiE.
(12) Cobalt-precorrin 8 <=> Cobyrinate (R05814, EC 5.4.99.60). Catalysed by precorrin-8X/cobalt-precorrin-8 methylmutase: test1122_02385.
(13) Cobyrinate => Cob(II)yrinate a,c diamide. Cobyrinate + 2 L-Glutamine + 2 ATP + 2 H2O <=> Cob(II)yrinate a,c diamide + 2 L-Glutamate + 2 ADP + 2 Orthophosphate (R05815, EC 6.3.5.11). Catalysed by cobyrinic acid a,c-diamide synthase: test1122_02360.

Cobalamin biosynthesis, aerobic, uroporphyrinogen III => precorrin 2 => cobyrinate a,c-diamide (module M00925, partly present):
(1) Uroporphyrinogen III => Precorrin 2. Reaction R03194 (cobA, test1122_15155), as in step 6 of module M00846.
(2) Precorrin 2 => Precorrin 3A. S-Adenosyl-L-methionine + Precorrin 2 <=> S-Adenosyl-L-homocysteine + Precorrin 3A + H+ (R03948, EC 2.1.1.130). Catalysed by precorrin-2/cobalt-factor-2 C20-methyltransferase: cobI.
(3) Precorrin 3A => Precorrin 3B. Reaction R05217. No gene is listed for this step.
(4) Precorrin 3B => Precorrin 4. S-Adenosyl-L-methionine + Precorrin 3B <=> S-Adenosyl-L-homocysteine + Precorrin 4 (R05180, EC 2.1.1.131). Catalysed by cobalt-precorrin 5A hydrolase / cobalt-factor III methyltransferase / precorrin-3B C17-methyltransferase: cobJ.
(5) Precorrin 4 => Precorrin 5. S-Adenosyl-L-methionine + Precorrin 4 <=> S-Adenosyl-L-homocysteine + Precorrin 5 (R05181, EC 2.1.1.133). Catalysed by precorrin-4/cobalt-precorrin-4 C11-methyltransferase: cobM.
(6) Precorrin 5 => Precorrin 6X. Precorrin 6X + Acetate + S-Adenosyl-L-homocysteine <=> Precorrin 5 + S-Adenosyl-L-methionine + H2O (R05219, EC 2.1.1.152). Catalysed by precorrin-6A synthase: cobF (test1122_13320).
(7) Precorrin 6X => Precorrin 6Y. Precorrin 6Y + NADP+ <=> Precorrin 6X + NADPH + H+ (R05150, EC 1.3.1.54). Catalysed by precorrin-6A/cobalt-precorrin-6A reductase: test1122_13315.
(8) Precorrin 6Y => Precorrin 8X. 2 S-Adenosyl-L-methionine + Precorrin 6Y <=> 2 S-Adenosyl-L-homocysteine + Precorrin 8X + CO2 (R05149, EC 2.1.1.132). Catalysed by precorrin-6B C5,15-methyltransferase / cobalt-precorrin-6B C5,C15-methyltransferase: cbiE.
(9) Precorrin 8X <=> Hydrogenobyrinate (R05177, EC 5.4.99.61). Catalysed by precorrin-8X/cobalt-precorrin-8 methylmutase: test1122_02385.
(10) Hydrogenobyrinate => Hydrogenobyrinate a,c diamide. Hydrogenobyrinate + 2 L-Glutamine + 2 ATP + 2 H2O <=> Hydrogenobyrinate a,c diamide + 2 Orthophosphate + 2 L-Glutamate + 2 ADP (R05224, EC 6.3.5.9). Catalysed by cobyrinic acid a,c-diamide synthase: test1122_02360.
(11) Hydrogenobyrinate a,c diamide => Cob(II)yrinate a,c diamide. Hydrogenobyrinate a,c diamide + Cobalt ion + ATP + H2O <=> Cob(II)yrinate a,c diamide + Orthophosphate + ADP + H+ (R05227, EC 6.6.1.2). Catalysed by cobaltochelatase CobN: cobN (test1122_02345).

Heme biosynthesis, plants and bacteria, glutamate => heme (module M00121, partly present):
(1) L-Glutamate => L-Glutamyl-tRNA(Glu). tRNA(Glu) + L-Glutamate + ATP <=> L-Glutamyl-tRNA(Glu) + Diphosphate + AMP (R05578, EC 6.1.1.17). Catalysed by glutamyl-tRNA synthetase: gltX (test1122_20115).
